# Cardiolipin Biosynthesis CL(15:1(9Z)/15:1(9Z)/18:1(9Z)/22:1(9Z)) (PW012301)

Organism: Saccharomyces cerevisiae S288C
Source: YMDB

## Proteins
Probable 1-acyl-sn-glycerol-3-phosphate acyltransferase (SLC1, YDL052C, P33333); Glycerol-3-phosphate O-acyltransferase 1 (GPT1, YBL011W, P32784); Glycerol-3-phosphate O-acyltransferase 2 (GPT2, YKR067W, P36148); Lysophospholipid acyltransferase (ALE1, YOR175C, Q08548); CDP-diacylglycerol--glycerol-3-phosphate 3-phosphatidyltransferase (PGS1, YCL004W, P25578); Phosphatidate cytidylyltransferase (CDS1, YBR029C, P38221); Cardiolipin synthase (CRD1, YDL142C, Q07560); Lipase 5 (TGL5, YOR081C, Q12043); Lipase 4 (TGL4, YKR089C, P36165); Phosphatidylglycerophosphatase GEP4, mitochondrial (GEP4, YHR100C, P38812); Taz1p (N1NWI7); Cld1p (N1P9W4); Mitochondrial distribution and morphology protein 35 (MDM35, YKL053C-A, O60200); Mitochondrial distribution and morphology protein 10 (MDM10, YAL010C, P18409); Maintenance of mitochondrial morphology protein 1 (MMM1, YLL006W, P41800); Mitochondrial distribution and morphology protein 34 (MDM34, YGL219C, P53083); Phosphatidate cytidylyltransferase, mitochondrial (TAM41, YGR046W, P53230); Protein UPS1, mitochondrial (UPS1, YLR193C, Q05776); Lysophosphatidic acid:oleoyl-CoA acyltransferase 1 (LOA1, YPR139C, Q06508); Mitochondrial distribution and morphology protein 12 (MDM12, YOL009C, Q92328)

## Metabolites
Coenzyme A; Glycerol 3-phosphate; Pyrophosphate; LPA(16:0/0:0); Cytidine triphosphate; Palmityl-CoA; Dihydroxyacetone phosphate; Cytidine monophosphate; NADPH; NADP; hexadec-2-enoyl-CoA; palmitoyl-CoA; hydron; water; phosphate; PA(16:0/16:1(9Z)); CL(15:1(9Z)/15:1(9Z)/18:1(9Z)/22:1(9Z)); 1-MLCL(0:0/16:0/16:0/16:0); 2-MLCL(16:0/16:0/16:0/0:0); CDP-DG(15:1(9Z)/15:1(9Z)); CDP-DG(18:1(9Z)/22:1(9Z)); PA(15:1(9Z)/15:1(9Z)); PGP(15:1(9Z)/15:1(9Z)); PG(15:1(9Z)/15:1(9Z)); Glycerone phosphate

## Reactions of these enzymes among the pathway's metabolites
1. PA(15:1(9Z)/15:1(9Z)) + Hydrogen Ion + Cytidine triphosphate => Pyrophosphate + CDP-DG(15:1(9Z)/15:1(9Z)); enzyme: Phosphatidate cytidylyltransferase (CDS1), Phosphatidate cytidylyltransferase, mitochondrial (TAM41)
2. CDP-DG(15:1(9Z)/15:1(9Z)) + Glycerol 3-phosphate => PGP(15:1(9Z)/15:1(9Z)) + Hydrogen Ion + Cytidine monophosphate; enzyme: CDP-diacylglycerol--glycerol-3-phosphate 3-phosphatidyltransferase (PGS1)
3. PGP(15:1(9Z)/15:1(9Z)) + Water => Phosphate + PG(15:1(9Z)/15:1(9Z)); enzyme: Phosphatidylglycerophosphatase GEP4, mitochondrial (GEP4)
4. PG(15:1(9Z)/15:1(9Z)) + CDP-DG(18:1(9Z)/22:1(9Z)) => Cytidine monophosphate + Hydrogen Ion + CL(15:1(9Z)/15:1(9Z)/18:1(9Z)/22:1(9Z)); enzyme: Cardiolipin synthase (CRD1)
5. CL(15:1(9Z)/15:1(9Z)/18:1(9Z)/22:1(9Z)) => 1-MLCL(0:0/16:0/16:0/16:0); enzyme: Cld1p (N1P9W4)
6. 2-MLCL(16:0/16:0/16:0/0:0) => CL(15:1(9Z)/15:1(9Z)/18:1(9Z)/22:1(9Z)); enzyme: Taz1p (N1NWI7)